Reactions with no subsystem in Pseudomonas aeruginosa (part 3 of 3)
Subsystem of Pseudomonas_aeruginosa_BLD16_1_SEED_model (liaochen1988/Source_code_for_Pseudomonas_Metabolomics_Paper), a genome-scale metabolic model of Pseudomonas aeruginosa. It holds 423 reactions and 319 genes.

273. 4-methyl-3-hydroxy-hexanoyl-ACP hydro-lyase, EC 4.2.1.0
   4-methyl-3-hydroxy-hexanoyl-ACP -> H2O + 4-methyl-trans-hex-2-enoyl-ACP  (cytosol_0)
   Genes: unknown gene

274. 4-methyl-trans-hex-2-enoyl-ACP:NAD+ oxidoreductase (A-specific), EC 1.3.1.0
   NADH + H+ + 4-methyl-trans-hex-2-enoyl-ACP -> NAD + 4-methyl-hexanoyl-ACP  (cytosol_0)
   Genes: fig|287.6642.peg.3822

275. citrate hydroxymutase, EC 4.2.1.3
   Citrate <-> Isocitrate  (cytosol_0)
   Genes: (fig|287.6642.peg.3939 or fig|287.6642.peg.4176) and unknown gene and fig|287.6642.peg.3939 and fig|287.6642.peg.4176 and unknown gene

276. (S,S)-Butane-2,3-diol:NAD+ oxidoreductase
   NAD + (S,S)-2,3-Butanediol <-> NADH + H+ + (S)-Acetoin  (cytosol_0)
   Genes: fig|287.6642.peg.875

277. carbamate hydro-lyase, EC 4.2.1.104
   H2O + Cyanate -> Carbamate  (cytosol_0)
   Genes: fig|287.6642.peg.3558

278. DNA replication
   -> DNA replication  (cytosol_0)
   Genes: fig|287.6642.peg.1043 and fig|287.6642.peg.2189 and fig|287.6642.peg.1 and fig|287.6642.peg.4 and unknown gene and fig|287.6642.peg.4212 and unknown gene and fig|287.6642.peg.1903 and fig|287.6642.peg.1936 and fig|287.6642.peg.1904 and unknown gene and fig|287.6642.peg.2136 and unknown gene and fig|287.6642.peg.5972 and unknown genes and fig|287.6642.peg.2 and (fig|287.6642.peg.3866 or fig|287.6642.peg.1441) and fig|287.6642.peg.6481 and unknown gene and fig|287.6642.peg.788 and fig|287.6642.peg.4207 and unknown gene

279. ATP:guanidinoethyyl-methyl-phosphate phosphotransferase, EC 2.7.3.7
   ATP + Guanidinoethyl methyl phosphate <-> ADP + H+ + N'-Phosphoguanidinoethyl methyl phosphate  (cytosol_0)
   Genes: fig|287.6642.peg.6243

280. Sulfate adenyltransferase
   H2O + ATP + GTP + Sulfate <-> Phosphate + PPi + GDP + H+ + APS  (cytosol_0)
   Genes: fig|287.6642.peg.5317 and fig|287.6642.peg.5316

281. AMP sulfite thioredoxin disulfide oxidoreductaseadenosine 5 phosphosulfate forming, EC 1.8.4.10
   APS + trdrd -> AMP + H+ + Sulfite + trdox  (cytosol_0)
   Genes: unknown gene and fig|287.6642.peg.3973

282. O-Succinylbenzoyl-CoA 1,4-dihydroxy-2-naphthoate-lyase, EC 4.1.3.36
   Succinylbenzoyl-CoA -> CoA + 1-4-Dihydroxy-2-naphthoate  (cytosol_0)
   Genes: fig|287.6642.peg.3603

283. N-Acyl-D-glucosamine 6-phosphate 2-epimerase, EC 5.1.3.9
   N-Acyl-D-mannosamine 6-phosphate <-> N-Acyl-D-glucosamine 6-phosphate  (cytosol_0)
   Genes: fig|287.6642.peg.4560

284. Deoxylimonate A-ring-lactonohydrolase, EC 3.1.1.46
   H2O + Deoxylimonate <-> H+ + Deoxylimononic acid D-ring-lactone  (cytosol_0)
   Genes: fig|287.6642.peg.1794 or fig|287.6642.peg.366

285. Methylenediurea aminohydrolase, EC 3.5.3.21
   H2O + Methylenediurea <-> NH3 + N-(Carboxyaminomethyl)urea  (cytosol_0)
   Genes: fig|287.6642.peg.4226

286. N-(Carboxyaminomethyl)urea aminohydrolase, EC 3.5.3.21
   2 H+ + N-(Carboxyaminomethyl)urea <-> CO2 + N-(Aminomethyl)urea  (cytosol_0)
   Genes: fig|287.6642.peg.4226

287. succinate dehyrdogenase
   FADH2 + Ubiquinone-8 -> FAD + H+ + Ubiquinol-8  (cytosol_0)
   Genes: (fig|287.6642.peg.4150 and fig|287.6642.peg.4151) or fig|287.6642.peg.4153 or fig|287.6642.peg.4152

288. rxn03463, EC 2.4.99.8
   CMP-N-acetylneuraminate + GT1a <-> CMP + H+ + GQ1  (cytosol_0)
   Genes: fig|287.6642.peg.990

289. ATP:nucleoside-phosphate phosphotransferase, EC 2.7.4.4
   ATP + Nucleoside phosphate <-> ADP + NDP  (cytosol_0)
   Genes: fig|287.6642.peg.6369

290. L-Serine hydro-lyase (adding homocysteine), EC 4.2.1.22
   L-Serine + Homocysteine <-> H2O + Cystathionine  (cytosol_0)
   Genes: fig|287.6642.peg.462 or fig|287.6642.peg.462

291. Formate:dihydrofolate ligase (ADP-forming), EC 6.3.4.17
   ATP + Formate + Dihydrofolate <-> ADP + Phosphate + 10-Formyldihydrofolate  (cytosol_0)
   Genes: fig|287.6642.peg.4785

292. O3 acetyl L serine thiosulfate 2 amino 2 carboxyethyltransferase reducing L cysteine forming, EC 2.5.1.47, 2.5.1.49
   H2S2O3 + O-Acetyl-L-serine + trdrd -> Acetate + H+ + Sulfite + L-Cysteine + trdox  (cytosol_0)
   Genes: fig|287.6642.peg.3506 or fig|287.6642.peg.2629

293. NADH:4-nitroquinoline-N-oxide oxidoreductase, EC 1.7.1.9
   2 NADH + 2 H+ + 4-Nitroquinoline 1-oxide <-> H2O + 2 NAD + 4-Hydroxyaminoquinoline N-oxide  (cytosol_0)
   Genes: fig|287.6642.peg.1698

294. NADPH:4-nitroquinoline-N-oxide oxidoreductase, EC 1.7.1.9
   2 NADPH + 2 H+ + 4-Nitroquinoline 1-oxide <-> H2O + 2 NADP + 4-Hydroxyaminoquinoline N-oxide  (cytosol_0)
   Genes: fig|287.6642.peg.1698

295. 1-(4-Hydroxyphenyl)-2-(methylamino)ethanol hydro-lyase, EC 4.2.1.88
   1-(4-Hydroxyphenyl)-2-(methylamino)ethanol <-> Methanamine + 4-Hydroxyphenylacetaldehyde  (cytosol_0)
   Genes: fig|287.6642.peg.1611

296. N-Methylhexanamide amidohydrolase, EC 3.5.1.39
   H2O + N-Methylhexanamide <-> Methanamine + Hexanoate  (cytosol_0)
   Genes: fig|287.6642.peg.3463 or fig|287.6642.peg.1463

297. rxn03185, EC 2.4.99.8
   CMP-N-acetylneuraminate + GD1a <-> CMP + H+ + GT1b  (cytosol_0)
   Genes: fig|287.6642.peg.990

298. rxn02687, EC 1.1.1.379, 1.2.1.-
   NAD + (R)-Mandelate <-> NADH + H+ + Benzoylformate  (cytosol_0)
   Genes: fig|287.6642.peg.1980

299. reduced riboflavin NAD oxidoreductase, EC 1.5.1.30, 1.5.1.41
   NADH + 2 H+ + Riboflavin <-> NAD + Reduced riboflavin  (cytosol_0)
   Genes: fig|287.6642.peg.3929

300. NAD kinase (dTTP), EC 2.7.1.23
   NAD + TTP <-> NADP + H+ + dTDP  (cytosol_0)
   Genes: fig|287.6642.peg.2009

301. methionyl aminopeptidase
   H2O + gly-pro-L -> Glycine + L-Proline  (cytosol_0)
   Genes: (fig|287.6642.peg.1424 or fig|287.6642.peg.2563 or fig|287.6642.peg.1768) or fig|287.6642.peg.1217 or fig|287.6642.peg.2014

302. FACOAL150(anteiso), EC 6.2.1.3
   ATP + CoA + fa4 -> PPi + AMP + fa4coa  (cytosol_0)
   Genes: fig|287.6642.peg.1796 or fig|287.6642.peg.1186 or fig|287.6642.peg.1797 or fig|287.6642.peg.4117

303. lactate oxidation, EC 1.1.2.3
   L-Lactate + Ubiquinone-8 -> Pyruvate + Ubiquinol-8  (cytosol_0)
   Genes: fig|287.6642.peg.5678 or fig|287.6642.peg.3161

304. Biuret amidohydrolase, EC 3.5.1.84
   H2O + H+ + Biuret <-> CO2 + NH3 + Urea  (cytosol_0)
   Genes: fig|287.6642.peg.19 or fig|287.6642.peg.4631

305. uracil 5 carboxylate carboxy lyase uracil forming, EC 4.1.1.66
   H+ + Uracil 5-carboxylate <-> CO2 + Uracil  (cytosol_0)
   Genes: fig|287.6642.peg.5813

306. D ribose aldose ketose isomerase, EC 5.3.1.20
   D-Ribose <-> D-Ribulose  (cytosol_0)
   Genes: fig|287.6642.peg.1984

307. 14-methyl-trans-pentadec-2-enoyl-ACP:NAD+ oxidoreductase (A-specific), EC 1.3.1.0
   NADH + H+ + 14-methyl-trans-pentadec-2-enoyl-ACP -> NAD + 14-methyl-pentadecanoyl-ACP  (cytosol_0)
   Genes: fig|287.6642.peg.3822

308. Undecaprenyl-diphospho-N-acetylmuramoyl-(N-acetylglucosamine)-, EC 6.3.1.2
   ATP + NH3 + Undecaprenyl-diphospho-N-acetylmuramoyl-(N-acetylglucosamine)-L-alanyl-D-glutamyl-L-lysyl-D-alanyl-D-alanine -> ADP + Phosphate + H+ + Undecaprenyl-diphospho-N-acetylmuramoyl-(N-acetylglucosamine)-L-alanyl-D-glutaminyl-L-lysyl-D-alanyl-D-alanine  (cytosol_0)
   Genes: fig|287.6642.peg.6058

309. 10-methyl-trans-undec-2-enoyl-ACP:NAD+ oxidoreductase (A-specific), EC 1.3.1.0
   NADH + H+ + 10-methyl-trans-undec-2-enoyl-ACP -> NAD + 10-methyl-undecanoyl-ACP  (cytosol_0)
   Genes: fig|287.6642.peg.3822

310. 6-methyl-trans-hept-2-enoyl-ACP:NAD+ oxidoreductase (A-specific), EC 1.3.1.0
   NADH + H+ + 6-methyl-trans-hept-2-enoyl-ACP -> NAD + 6-methyl-heptanoyl-ACP  (cytosol_0)
   Genes: fig|287.6642.peg.3822

311. guanylate kinase (GMP:dATP)
   H+ + dATP + GMP <-> GDP + dADP  (cytosol_0)
   Genes: fig|287.6642.peg.6369

312. rxn03282, EC 1.1.1.1
   NAD + 5beta-Cholestane-3alpha,7alpha,26-triol <-> NADH + H+ + 3alpha,7alpha-Dihydroxy-5beta-cholestan-26-al  (cytosol_0)
   Genes: fig|287.6642.peg.6184 or fig|287.6642.peg.3623 or fig|287.6642.peg.3274 or fig|287.6642.peg.6462 or fig|287.6642.peg.4605 or fig|287.6642.peg.3487

313. acyl-CoA dehydrogenase (octanoyl-CoA)
   NADH + H+ + (2E)-Octenoyl-CoA -> NAD + Octanoyl-CoA  (cytosol_0)
   Genes: fig|287.6642.peg.2977 or fig|287.6642.peg.3216

314. RNA transcription
   -> RNA transcription  (cytosol_0)
   Genes: fig|287.6642.peg.5004 and fig|287.6642.peg.649 and unknown gene and fig|287.6642.peg.750 and fig|287.6642.peg.751 and unknown genes and fig|287.6642.peg.5652 and fig|287.6642.peg.782 and fig|287.6642.peg.6613 and unknown gene and fig|287.6642.peg.1632 and unknown gene

315. rxn02260, EC 3.1.2.4, 6.2.1.-
   ADP + Phosphate + 3-Hydroxypropanoyl-CoA <-> ATP + CoA + H+ + Hydracrylic acid  (cytosol_0)
   Genes: fig|287.6642.peg.5031

316. (5Z,8Z,11Z,14Z,17Z)-eicosapentaenoate delta8,11-delta7,9-isomerase, EC 5.3.3.13
   Eicosapentaenoic acid <-> (5Z,7E,9E,14Z,17Z)-Eicosapentaenoate  (cytosol_0)
   Genes: fig|287.6642.peg.3715 or fig|287.6642.peg.805

317. Ferrocytochrome-c:oxygen oxidoreductase, EC 1.7.2.1, 1.9.3.1
   O2 + 4 H+ + 4 Cytochrome c2+ <-> 2 H2O + 4 Cytochrome c3+  (cytosol_0)
   Genes: fig|287.6642.peg.118 or fig|287.6642.peg.119 or fig|287.6642.peg.121

318. aldehyde dehydrogenase (aminoacetaldehyde, NAD)
   H2O + NAD + Aminoacetaldehyde -> NADH + Glycine + 2 H+  (cytosol_0)
   Genes: fig|287.6642.peg.427 or fig|287.6642.peg.3630 or fig|287.6642.peg.3481 or fig|287.6642.peg.242 or fig|287.6642.peg.1585 or fig|287.6642.peg.832 or fig|287.6642.peg.1012 or fig|287.6642.peg.6344

319. aminopeptidase, EC 3.4.13.18
   H2O + Ala-Leu -> L-Alanine + L-Leucine  (cytosol_0)
   Genes: (fig|287.6642.peg.1768 or fig|287.6642.peg.2563 or fig|287.6642.peg.1424) or fig|287.6642.peg.1217 or fig|287.6642.peg.2014

320. Styrene-oxide isomerase, EC 5.3.99.7
   Styrene oxide <-> alpha-Tolualdehyde  (cytosol_0)
   Genes: fig|287.6642.peg.2249

321. 3',5'-Cyclic-nucleotide 5'-nucleotidohydrolase, EC 3.1.4.17
   H2O + 3',5'-Cyclic nucleotide <-> Nucleoside 5'-phosphate  (cytosol_0)
   Genes: fig|287.6642.peg.5884

322. Feruloyl-CoA:quinate O-(hydroxycinnamoyl)transferase, EC 2.3.1.99
   Quinate + Feruloyl-CoA <-> CoA + O-Feruloylquinate  (cytosol_0)
   Genes: fig|287.6642.peg.4846

323. Secondary_alcohol:NAD+ oxidoreductase, EC 1.1.1.1
   NAD + Secondary alcohol <-> NADH + H+ + Ketone  (cytosol_0)
   Genes: fig|287.6642.peg.3274 or fig|287.6642.peg.6462 or fig|287.6642.peg.4605 or fig|287.6642.peg.3487 or fig|287.6642.peg.6184 or fig|287.6642.peg.3623

324. acyl-CoA dehydrogenase (tetradecanoyl-CoA)
   NADH + H+ + (2E)-Tetradecenoyl-CoA -> NAD + Myristoyl-CoA  (cytosol_0)
   Genes: fig|287.6642.peg.2977 or fig|287.6642.peg.3216

325. FACOAL170(anteiso), EC 6.2.1.3
   ATP + CoA + fa12 -> PPi + AMP + fa12coa  (cytosol_0)
   Genes: fig|287.6642.peg.1797 or fig|287.6642.peg.1186 or fig|287.6642.peg.1796 or fig|287.6642.peg.4117

326. Protein biosynthesis
   -> Protein biosynthesis  (cytosol_0)
   Genes: fig|287.6642.peg.5306 and fig|287.6642.peg.773 and fig|287.6642.peg.765 and fig|287.6642.peg.769 and fig|287.6642.peg.1963 and fig|287.6642.peg.1443 and fig|287.6642.peg.5973 and (fig|287.6642.peg.1481 or fig|287.6642.peg.778) and fig|287.6642.peg.1214 and fig|287.6642.peg.5447 and fig|287.6642.peg.2574 and fig|287.6642.peg.1333 and fig|287.6642.peg.775 and fig|287.6642.peg.8 and fig|287.6642.peg.2179 and unknown gene and fig|287.6642.peg.762 and fig|287.6642.peg.781 and fig|287.6642.peg.5307 and fig|287.6642.peg.766 and fig|287.6642.peg.758 and fig|287.6642.peg.5648 and fig|287.6642.peg.5313 and unknown gene and fig|287.6642.peg.772 and fig|287.6642.peg.2573 and fig|287.6642.peg.1381 and fig|287.6642.peg.757 and fig|287.6642.peg.761 and fig|287.6642.peg.5849 and fig|287.6642.peg.763 and fig|287.6642.peg.9 and fig|287.6642.peg.18 and fig|287.6642.peg.1336 and fig|287.6642.peg.652 and fig|287.6642.peg.748 and fig|287.6642.peg.760 and fig|287.6642.peg.771 and fig|287.6642.peg.776 and (fig|287.6642.peg.308 or fig|287.6642.peg.2731) and (fig|287.6642.peg.5971 or fig|287.6642.peg.1480) and fig|287.6642.peg.756 and fig|287.6642.peg.5846 and fig|287.6642.peg.5440 and fig|287.6642.peg.5443 and fig|287.6642.peg.5358 and fig|287.6642.peg.770 and fig|287.6642.peg.1250 and fig|287.6642.peg.4798 and unknown gene and fig|287.6642.peg.1425 and fig|287.6642.peg.2571 and fig|287.6642.peg.4864 and (fig|287.6642.peg.890 or fig|287.6642.peg.739) and fig|287.6642.peg.764 and fig|287.6642.peg.759 and fig|287.6642.peg.747 and fig|287.6642.peg.5360 and fig|287.6642.peg.2576 and fig|287.6642.peg.768 and fig|287.6642.peg.767 and fig|287.6642.peg.1604 and fig|287.6642.peg.1045 and fig|287.6642.peg.780 and fig|287.6642.peg.6349 and fig|287.6642.peg.6348 and fig|287.6642.peg.774 and fig|287.6642.peg.779 and unknown gene and fig|287.6642.peg.5848 and fig|287.6642.peg.783 and fig|287.6642.peg.5448 and fig|287.6642.peg.752 and fig|287.6642.peg.3930 and fig|287.6642.peg.753 and fig|287.6642.peg.2575 and fig|287.6642.peg.5359

327. ATP:anthranilate N-adenylyltransferase, EC 2.7.7.55
   ATP + Anthranilate <-> PPi + H+ + N-Adenylylanthranilate  (cytosol_0)
   Genes: fig|287.6642.peg.1423

328. L valine carboxy lyase 2 methylpropanamine forming, EC 4.1.1.14
   H+ + L-Valine <-> CO2 + Isobutylamine  (cytosol_0)
   Genes: fig|287.6642.peg.4398

329. Lysophospholipase L2 (2-acylglycerophosphoglycerol, n-C14:1), EC 3.1.1.5
   H2O + 2-Acyl-sn-glycero-3-phosphoglycerol tetradec-7-enoyl -> H+ + Glycerophosphoglycerol + tetradecenoate  (cytosol_0)
   Genes: fig|287.6642.peg.1794 or fig|287.6642.peg.366

330. acyl-CoA dehydrogenase (hexadecanoyl-CoA)
   NADH + H+ + (2E)-Hexadecenoyl-CoA -> NAD + Palmitoyl-CoA  (cytosol_0)
   Genes: fig|287.6642.peg.3216 or fig|287.6642.peg.2977

331. Adenosine 3 5 bisphosphate 3 phosphohydrolase, EC 3.1.3.7
   H2O + Adenosine 3-5-bisphosphate -> Phosphate + AMP  (cytosol_0)
   Genes: fig|287.6642.peg.6172 or fig|287.6642.peg.6170

332. acyl-CoA dehydrogenase (decanoyl-CoA)
   NADH + H+ + (2E)-Decenoyl-CoA -> NAD + Decanoyl-CoA  (cytosol_0)
   Genes: fig|287.6642.peg.3216 or fig|287.6642.peg.2977

333. UDPglucosamine 4-epimerase, EC 5.1.3.16
   UDP-glucosamine <-> UDP-galactosamine  (cytosol_0)
   Genes: fig|287.6642.peg.964 or fig|287.6642.peg.1954

334. L-lysine:oxygen 6-oxidoreductase (deaminating), EC 1.4.3.20
   H2O + O2 + L-Lysine <-> NH3 + H2O2 + 2-Aminoadipate 6-semialdehyde  (cytosol_0)
   Genes: fig|287.6642.peg.4481

335. 2-Oxoaldehyde:NAD+ 2-oxidoreductase, EC 1.2.1.23
   H2O + NAD + 2-Oxoaldehyde <-> NADH + 2 H+ + 2-Oxo acid  (cytosol_0)
   Genes: fig|287.6642.peg.4496 or fig|287.6642.peg.3387

336. ATP:erythritol 4-phosphotransferase, EC 2.7.1.27
   ATP + Phycite <-> ADP + D-Erythritol 4-phosphate  (cytosol_0)
   Genes: fig|287.6642.peg.1504 or fig|287.6642.peg.1501 or fig|287.6642.peg.2122

337. rxn04132
   H2O + 5-Hydroxyisourate -> CO2 + H+ + (R)-Allantoin  (cytosol_0)
   Genes: unknown gene

338. ATP:viomycin O-phosphotransferase, EC 2.7.1.103
   ATP + Viomycin <-> ADP + H+ + O-Phosphoviomycin  (cytosol_0)
   Genes: fig|287.6642.peg.1478

339. Se-Adenosylselenohomocysteine hydrolase, EC 3.3.1.1
   H2O + Se-Adenosylselenohomocysteine <-> Adenosine + Selenohomocysteine  (cytosol_0)
   Genes: fig|287.6642.peg.1200 or fig|287.6642.peg.4055

340. L-Serine hydro-lyase (adding homocysteine), EC 4.2.1.22
   L-Serine + Selenohomocysteine <-> H2O + Selenocystathionine  (cytosol_0)
   Genes: fig|287.6642.peg.462

341. D mannose 6 phosphate aldose ketose isomerase, EC 5.3.1.8
   D-mannose-6-phosphate <-> D-fructose-6-phosphate  (cytosol_0)
   Genes: fig|287.6642.peg.3043 or fig|287.6642.peg.1536 or fig|287.6642.peg.1579 or fig|287.6642.peg.6490 or fig|287.6642.peg.3320

342. ADP:D-fructose-6-phosphate 1-phosphotransferase, EC 2.7.1.146
   ADP + D-fructose-6-phosphate <-> AMP + 2 H+ + D-fructose-1,6-bisphosphate  (cytosol_0)
   Genes: fig|287.6642.peg.3667

343. ATP:D-fructose 6-phosphotransferase, EC 2.7.1.1, 2.7.1.4
   ATP + D-Fructose <-> ADP + H+ + D-fructose-6-phosphate  (cytosol_0)
   Genes: fig|287.6642.peg.3202

344. D glucose 6 phosphate aldose ketose isomerase, EC 5.3.1.9
   D-glucose-6-phosphate <-> D-fructose-6-phosphate  (cytosol_0)
   Genes: fig|287.6642.peg.5638

345. Lysophospholipase L2 (2-acylglycerophosphoethanolamine, n-C14:1), EC 3.1.1.5
   H2O + 2-Acyl-sn-glycero-3-phosphoethanolamine tetradec-7-enoyl -> H+ + Glycerophosphoethanolamine + tetradecenoate  (cytosol_0)
   Genes: fig|287.6642.peg.366 or fig|287.6642.peg.1794

346. NAD+:peptide-diphthamide N-(ADP-D-ribosyl)transferase, EC 2.4.2.36
   NAD + Diphthamide <-> H+ + Nicotinamide + EF-2 N-(ADP-D-ribosyl)diphthamide  (cytosol_0)
   Genes: fig|287.6642.peg.5401 or fig|287.6642.peg.2374

347. DNA-6-O-methylguanine:protein-L-cysteine S-methyltransferase, EC 2.1.1.63
   Protein L-cysteine + DNA containing 6-O-methylguanine <-> Protein S-methyl-L-cysteine + DNA containing guanine  (cytosol_0)
   Genes: fig|287.6642.peg.2327

348. cyclic-imide amidohydrolase (decyclicizing), EC 3.5.2.16
   H2O + Maleimide <-> H+ + Maleamate  (cytosol_0)
   Genes: fig|287.6642.peg.506

349. ATP:protein-L-histidine N(pi)-phosphotransferase, EC 2.7.13.1
   ATP + Protein histidine <-> ADP + H+ + Protein N-pros-phosphohistidine  (cytosol_0)
   Genes: fig|287.6642.peg.4936 or fig|287.6642.peg.2361

350. FACOAL140(ISO), EC 6.2.1.3
   ATP + CoA + fa1 -> PPi + AMP + fa1coa  (cytosol_0)
   Genes: fig|287.6642.peg.4117 or fig|287.6642.peg.1796 or fig|287.6642.peg.1186 or fig|287.6642.peg.1797

351. Dimethylallyl-diphosphate:aspulvinone-E dimethylallyltransferase, EC 2.5.1.35
   2 DMAPP + Aspulvinone E <-> 2 PPi + 2 H+ + Aspulvinone H  (cytosol_0)
   Genes: fig|287.6642.peg.6392

352. rxn06750, EC 2.4.99.8
   CMP-N-acetylneuraminate + GM2 <-> CMP + H+ + GD2  (cytosol_0)
   Genes: fig|287.6642.peg.990

353. malonate carboxy lyase biotin independentbiotin dependent, EC 4.1.1.88, 4.1.1.89
   H+ + Malonate -> CO2 + Acetate  (cytosol_0)
   Genes: unknown gene and fig|287.6642.peg.231 and fig|287.6642.peg.233 and unknown genes and fig|287.6642.peg.232 and fig|287.6642.peg.229

354. 3,4-dihydroxy-L-phenylalanine:oxygen oxidoreductase (deaminating), EC 1.13.12.15
   O2 + 2 L-Dopa <-> 2 NH3 + 2 3-(3,4-Dihydroxyphenyl)pyruvate  (cytosol_0)
   Genes: fig|287.6642.peg.819

355. 4-methyl-trans-pent-2-enoyl-ACP:NAD+ oxidoreductase (A-specific), EC 1.3.1.0
   NADH + H+ + 4-methyl-trans-pent-2-enoyl-ACP -> NAD + 4-methyl-pentanoyl-ACP  (cytosol_0)
   Genes: fig|287.6642.peg.3822

356. 12-methyl-trans-tridec-2-enoyl-ACP:NAD+ oxidoreductase (A-specific), EC 1.3.1.0
   NADH + H+ + 12-methyl-trans-tridec-2-enoyl-ACP -> NAD + 12-methyl-tridecanoyl-ACP  (cytosol_0)
   Genes: fig|287.6642.peg.3822

357. [Protein]-L-serine epimerase, EC 5.1.1.16
   Protein serine <-> [Protein]-D-serine  (cytosol_0)
   Genes: fig|287.6642.peg.5553

358. FACOAL170(ISO), EC 6.2.1.3
   ATP + CoA + fa11 -> PPi + AMP + fa11coa  (cytosol_0)
   Genes: fig|287.6642.peg.4117 or fig|287.6642.peg.1797 or fig|287.6642.peg.1796 or fig|287.6642.peg.1186

359. cyclic 2,3-diphosphoglycerate synthase, EC 4.6.1.-
   ATP + DPG <-> ADP + Phosphate + H+ + cDPG  (cytosol_0)
   Genes: fig|287.6642.peg.1454

360. CMP N acetylneuraminate alpha N acetylneuraminyl 2 3 beta D galactoside alpha 2 8 N acetylneuraminyltransferase, EC 2.4.99.8
   CMP-N-acetylneuraminate + alpha-N-Acetylneuraminyl-2,3-beta-D-galactosyl-R <-> CMP + H+ + alpha-N-Acetylneuraminyl-2,8-alpha-N-acetylneuraminyl-2,3-beta-D- galactosyl-R  (cytosol_0)
   Genes: fig|287.6642.peg.990

361. Lysophospholipase L1 (2-acylglycerophosphoethanolamine, n-C18:0) (periplasm), EC 3.1.1.5
   H2O + H+ + L-2-Lysophosphatidylethanolamine -> Glycerophosphoethanolamine + ocdca  (cytosol_0)
   Genes: fig|287.6642.peg.366 or fig|287.6642.peg.1794

362. Acetyl-CoA:chloramphenicol O3-acetyltransferase, EC 2.3.1.28
   Acetyl-CoA + Chloramphenicol <-> CoA + Chloramphenicol 3-acetate  (cytosol_0)
   Genes: fig|287.6642.peg.452

363. S-Methyl-3-phospho-1-thio-D-glycerate phosphohydrolase, EC 3.1.3.14
   H2O + S-Methyl-3-phospho-1-thio-D-glycerate <-> Phosphate + H+ + S-Methyl-1-thio-D-glycerate  (cytosol_0)
   Genes: fig|287.6642.peg.681 or fig|287.6642.peg.75

364. Lysolecithin 2,3-acylmutase, EC 5.4.1.1
   3-Lysolecithin <-> 2-Lysolecithin  (cytosol_0)
   Genes: fig|287.6642.peg.5656

365. FACOAL150(ISO), EC 6.2.1.3
   ATP + CoA + fa3 -> PPi + AMP + fa3coa  (cytosol_0)
   Genes: fig|287.6642.peg.4117 or fig|287.6642.peg.1797 or fig|287.6642.peg.1796 or fig|287.6642.peg.1186

366. Dihydrolipoamide:NAD+ oxidoreductase, EC 1.8.1.4
   NAD + Dihydrolipoamide <-> NADH + H+ + Lipoamide  (cytosol_0)
   Genes: fig|287.6642.peg.3301 or fig|287.6642.peg.5739 or fig|287.6642.peg.4147

367. 2 oxoglutarate dihydrolipoyllysine residue succinyltransferase lipoyllysine 2 oxidoreductase decarboxylating acceptor succinylating, EC 1.2.4.2
   2-Oxoglutarate + H+ + Lipoamide <-> CO2 + S-Succinyldihydrolipoamide  (cytosol_0)
   Genes: fig|287.6642.peg.6328

368. UDPgalactose D galactosyl 1 4 beta D glucosyl R beta 1 3 galactosyltransferase, EC 2.4.1.179
   UDP-galactose + D-Galactosyl-1,4-beta-D-glucosyl-R <-> UDP + D-Galactosyl-1,3-beta-D-galactosyl-1,4-beta-D-glucosyl-R  (cytosol_0)
   Genes: fig|287.6642.peg.1438

369. Lysophospholipase L2 (2-acylglycerophosphotidate, n-C14:1), EC 3.1.1.5
   H2O + 2-tetradec-7-enoyl-sn-glycerol 3-phosphate -> 2 H+ + Glycerol-3-phosphate + tetradecenoate  (cytosol_0)
   Genes: fig|287.6642.peg.1794 or fig|287.6642.peg.366

370. 8-methyl-trans-non-2-enoyl-ACP:NAD+ oxidoreductase (A-specific), EC 1.3.1.0
   NADH + H+ + 8-methyl-trans-non-2-enoyl-ACP -> NAD + 8-methyl-nonanoyl-ACP  (cytosol_0)
   Genes: fig|287.6642.peg.3822

371. Undecaprenyl-diphospho-N-acetylmuramoyl-(N-acetylglucosamine)-, EC 6.3.1.2
   ATP + NH3 + Undecaprenyl-diphospho-N-acetylmuramoyl--N-acetylglucosamine-L-ala-D-glu-meso-2-6-diaminopimeloyl-D-ala-D-ala -> ADP + Phosphate + H+ + Undecaprenyl-diphospho-N-acetylmuramoyl-(N-acetylglucosamine)-L-alanyl-D-glutaminyl-meso-2,6-diaminopimeloyl-D-alanyl-D-alanine  (cytosol_0)
   Genes: fig|287.6642.peg.6058

372. acyl-CoA dehydrogenase (dodecanoyl-CoA)
   NADH + H+ + (2E)-Dodecenoyl-CoA -> NAD + Lauroyl-CoA  (cytosol_0)
   Genes: fig|287.6642.peg.3216 or fig|287.6642.peg.2977

373. adenylate kinase (Inorganic triphosphate)
   AMP + Triphosphate <-> ADP + PPi  (cytosol_0)
   Genes: fig|287.6642.peg.1395

374. rxn04133
   H2O + 5-Hydroxyisourate -> CO2 + H+ + Allantoin  (cytosol_0)
   Genes: unknown gene

375. Nitrogen:(NAD) oxidoreductase (N2O-forming), EC 1.7.99.6
   NADH + H+ + Nitrous oxide -> H2O + NAD + N2  (cytosol_0)
   Genes: fig|287.6642.peg.1698

376. Acetamide amidohydrolase, EC 3.5.1.4
   H2O + Acetamide -> NH3 + Acetate  (cytosol_0)
   Genes: fig|287.6642.peg.1483 or fig|287.6642.peg.1255 or fig|287.6642.peg.1724

377. hydrogen peroxide reductase (thioredoxin), EC 1.11.1.-
   H2O2 + trdrd -> 2 H2O + trdox  (cytosol_0)
   Genes: fig|287.6642.peg.6241 or fig|287.6642.peg.4911 or fig|287.6642.peg.3056

378. protein dithiol NADP oxidoreductase, EC 1.8.1.8
   NADP + Protein dithiol <-> NADPH + H+ + Protein disulfide  (cytosol_0)
   Genes: fig|287.6642.peg.5756 or fig|287.6642.peg.3055

379. Ferredoxin:NADP+ oxidoreductase, EC 1.18.1.2
   NADP + H+ + Reducedferredoxin <-> NADPH + Oxidizedferredoxin  (cytosol_0)
   Genes: fig|287.6642.peg.1693 or fig|287.6642.peg.5500

380. trans-Octodec-2-enoyl-ACP:NAD+ oxidoreductase (A-specific), EC 1.3.1.0
   NADH + H+ + trans-Octodec-2-enoyl-ACP -> NAD + Octodecanoyl-ACP  (cytosol_0)
   Genes: fig|287.6642.peg.3822

381. 10 Hydroxystearate 10 hydro lyase, EC 4.2.1.53
   (R)-10-Hydroxystearate <-> H2O + Oleate  (cytosol_0)
   Genes: fig|287.6642.peg.2264

382. rxn06759, EC 2.4.99.8
   CMP-N-acetylneuraminate + GM1 <-> CMP + H+ + GD1b  (cytosol_0)
   Genes: fig|287.6642.peg.990

383. 3-Hydroxy-2-methylpropanoyl-CoA hydrolase, EC 3.1.2.4
   H2O + 3-Hydroxyisobutyryl-CoA <-> CoA + 2 H+ + 3-Hydroxyisobutyrate  (cytosol_0)
   Genes: fig|287.6642.peg.5031

384. 3-Hydroxy-2-methylpropanoate:NAD+ oxidoreductase, EC 1.1.1.31
   NAD + 3-Hydroxyisobutyrate <-> NADH + H+ + 3-Oxo-2-methylpropanoate  (cytosol_0)
   Genes: (fig|287.6642.peg.5032 or fig|287.6642.peg.1517) or (fig|287.6642.peg.6186 or fig|287.6642.peg.3993 or fig|287.6642.peg.2975 or fig|287.6642.peg.4106 or fig|287.6642.peg.2133) or (fig|287.6642.peg.5032 or fig|287.6642.peg.1517)

385. 2-Methyl-3-oxopropanoate:NAD+ oxidoreductase (CoA-propanoylating), EC 1.2.1.27
   NAD + CoA + 3-Oxo-2-methylpropanoate <-> NADH + CO2 + Propionyl-CoA  (cytosol_0)
   Genes: fig|287.6642.peg.1516 or fig|287.6642.peg.5028

386. 2 dehydropantoate formaldehyde lyase 3 methyl 2 oxobutanoate forming, EC 2.1.2.11, 4.1.2.12
   2-Dehydropantoate <-> Formaldehyde + 3-Methyl-2-oxobutanoate  (cytosol_0)
   Genes: fig|287.6642.peg.5765

387. formaldehyde:NAD+ oxidoreductase (mycothiol-formylating), EC 1.2.1.-, 1.2.1.66
   NAD + Formaldehyde + Mycothiol <-> NADH + H+ + S-Formylmycothiol  (cytosol_0)
   Genes: fig|287.6642.peg.1980

388. Amylomaltase (maltohexaose), EC 2.4.1.25
   Maltose + Maltohexaose <-> D-Glucose + Maltoheptaose  (cytosol_0)
   Genes: fig|287.6642.peg.3438

389. D glucose aldose ketose isomerase, EC 5.3.1.5
   D-Glucose <-> D-Fructose  (cytosol_0)
   Genes: fig|287.6642.peg.5638

390. 4-(phosphonooxy)threonine:NAD oxidoreductase, EC 1.1.1.262
   NAD + 4-(Phosphonooxy)-threonine <-> NADH + CO2 + 3-Amino-2-oxopropyl phosphate  (cytosol_0)
   Genes: fig|287.6642.peg.666 or fig|287.6642.peg.3392

391. rxn11584, EC 3.1.8.1
   H2O + Aryl dialkyl phosphate <-> H+ + Phenol + Dialkyl phosphate  (cytosol_0)
   Genes: fig|287.6642.peg.4436

392. menaquinone biosynthesis protein related, EC 2.5.1.64, 4.1.1.71, 4.1.3.-
   2-Oxoglutarate + H+ + Isochorismate -> CO2 + Pyruvate + SHCHC  (cytosol_0)
   Genes: unknown gene

393. 4-amino-5-hydroxymethyl-2-methylpyrimidine synthetase
   AIR + H2O -> H+ + Phosphate + Toxopyrimidine + 0.5 O2 + Glycolaldehyde  (cytosol_0)
   Genes: unknown gene

394. LPS heptose kinase I (LPS core synthesis)
   ATP + heptosyl-heptosyl-kdo2-lipidA -> 4 H+ + ADP + phospho-heptosyl-heptosyl-kdo2-lipidA  (cytosol_0)
   Genes: unknown gene

395. heptosyltransferase III (LPS core synthesis)
   ADP-L-glycero-D-manno-heptose + phospho-heptosyl-heptosyl-kdo2-lipidA -> heptosyl-phospho-heptosyl-heptosyl-kdo2-lipidA + ADP  (cytosol_0)
   Genes: unknown gene

396. LPS heptose kinase II (LPS core synthesis)
   heptosyl-phospho-heptosyl-heptosyl-kdo2-lipidA + ATP -> phospho-heptosyl-phospho-heptosyl-heptosyl-kdo2-lipidA + ADP + H+  (cytosol_0)
   Genes: unknown gene

397. 3-deoxy-D-manno-octulosonic acid transferase III (LPS core biosynthesis)
   CMP-KDO + phospho-heptosyl-phospho-heptosyl-heptosyl-kdo2-lipidA -> CMP + kdo-phospho-heptosyl-phospho-heptosyl-heptosyl-kdo2-lipidA + H+  (cytosol_0)
   Genes: unknown gene

398. rhamnosyltransferase I (LPS core biosynthesis)
   dTDP-rhamnose + 4 H+ + kdo-phospho-heptosyl-phospho-heptosyl-heptosyl-kdo2-lipidA -> dTDP + inner core oligosaccharide lipid A  (cytosol_0)
   Genes: unknown gene

399. glucosyltransferase I (LPS core synthesis)
   UDP-glucose + inner core oligosaccharide lipid A <-> UDP + 4 H+ + glucosyl-inner core oligosaccharide lipid A  (cytosol_0)
   Genes: fig|287.6642.peg.5929

400. galactosyltransferase I (LPS core synthesis)
   glucosyl-inner core oligosaccharide lipid A + UDP-glucose -> galactosyl-glucosyl-inner core oligosaccharide lipid A + UDP  (cytosol_0)
   Genes: unknown gene

401. glucosyltransferase II (LPS core synthesis)
   UDP-glucose + galactosyl-glucosyl-inner core oligosaccharide lipid A -> glucosyl-galactosyl-glucosyl-inner core oligosaccharide lipid A + UDP  (cytosol_0)
   Genes: unknown gene

402. glucosyltransferase III (LPS core synthesis)
   glucosyl-galactosyl-glucosyl-inner core oligosaccharide lipid A + UDP-glucose -> glucosyl-glucosyl-galactosyl-glucosyl-inner core oligosaccharide lipid A + UDP  (cytosol_0)
   Genes: unknown gene

403. heptosyltransferase IV (LPS core synthesis)
   glucosyl-glucosyl-galactosyl-glucosyl-inner core oligosaccharide lipid A + ADP-L-glycero-D-manno-heptose -> ADP + core oligosaccharide lipid A  (cytosol_0)
   Genes: unknown gene

404. 2-octaprenyl-6-methoxyphenol hydroxylase
   O2 + 2-Octaprenyl-6-methoxyphenol -> H2O + 2-Octaprenyl-6-methoxy-1,4-benzoquinone  (cytosol_0)
   Genes: unknown gene

405. NCAIR synthetase and NCAIR mutase
   H2CO3 + AIR + ATP -> ADP + 5'-Phosphoribosyl-4-carboxy-5-aminoimidazole + Phosphate + H+  (cytosol_0)
   Genes: unknown gene

406. 2C methyl D erythritol 2 4 cyclodiphosphate dehydratase
   2-C-methyl-D-erythritol2-4-cyclodiphosphate + NADH + H+ -> 1-Hydroxy-2-methyl-2-butenyl 4-diphosphate + NAD + H2O  (cytosol_0)
   Genes: unknown gene

407. 2-octaprenylphenol hydroxylase
   2 2-Octaprenylphenol + O2 -> 2 2-Octaprenyl-6-hydroxyphenol  (cytosol_0)
   Genes: unknown gene

408. trans-hexaprenyltranstransferase, EC 2.5.1.-, 2.5.1.30
   all-trans-Hexaprenyl diphosphate + Isopentenyldiphosphate -> H+ + PPi + all-trans-Heptaprenyl diphosphate  (cytosol_0)
   Genes: unknown gene

409. rxn12008, EC 2.5.1.-
   Isopentenyldiphosphate + all-trans-Heptaprenyl diphosphate -> Farnesylfarnesylgeraniol + PPi + H+  (cytosol_0)
   Genes: unknown gene

410. S-Adenosyl-L-methionine hydrolase, EC 3.3.1.2
   H+ + L-Homoserine + 5-Methylthioadenosine -> S-Adenosyl-L-methionine + H2O  (cytosol_0)
   Genes: unknown gene

411. Biotin synthase, EC 2.8.1.6
   S-Adenosyl-L-methionine + S + Dethiobiotin -> L-Methionine + H+ + BIOT + 5'-Deoxyadenosine  (cytosol_0)
   Genes: fig|287.6642.peg.569

412. Biotin:apo-[propionyl-CoA:carbon-dioxide ligase (ADP-forming)], EC 6.3.4.10
   ATP + BIOT + Apo-[propionyl-CoA-carboxylase (ATP-hydrolysing)] <-> PPi + AMP + H+ + Holo-[propionyl-CoA-carboxylase (ATP-hydrolysing)]  (cytosol_0)
   Genes: fig|287.6642.peg.3433 or fig|287.6642.peg.563

413. Methyltransferase, EC 2.1.1.-
   S-Adenosyl-L-methionine + Tetrahydropteroyltri-L-glutamate -> S-Adenosyl-homocysteine + H+ + 5-Methyltetrahydropteroyltri-L-glutamate  (cytosol_0)
   Genes: fig|287.6642.peg.3689

414. L-aminoadipate-semialdehyde dehydrogenase (NADPH), EC 1.2.1.95
   NADPH + L-2-Aminoadipate + ATP -> 2-Aminoadipate 6-semialdehyde + PPi + NADP + AMP  (cytosol_0)
   Genes: unknown gene

415. Malonyl-CoA:anthranilate N-malonyltransferase, EC 2.3.1.113
   Malonyl-CoA + Anthranilate <-> CoA + N-Malonylanthranilate  (cytosol_0)
   Genes: fig|287.6642.peg.1415

416. Branched chain acyl CoA dehydrogenase, EC 1.3.99.12
   FADH2 + Tiglyl-CoA -> FAD + H+ + 2-Methylbutyryl-CoA  (cytosol_0)
   Genes: fig|287.6642.peg.5029

417. (S)-2-methylbutanoyl-CoA:oxygen 2,3-oxidoreductase, EC 1.3.99.2
   O2 + 2 2-Methylbutyryl-CoA -> 2 H2O + 2 Tiglyl-CoA  (cytosol_0)
   Genes: fig|287.6642.peg.2977 or fig|287.6642.peg.3216

418. biotin-carboxyl-carrier-protein:carbon-dioxide ligase (ADP-forming), EC 6.3.4.14
   ATP + H2CO3 + Holo-[carboxylase] <-> ADP + Phosphate + H+ + Carboxybiotin-carboxyl-carrier protein  (cytosol_0)
   Genes: fig|287.6642.peg.740 and fig|287.6642.peg.5758 and unknown gene and fig|287.6642.peg.5759

419. Acetyl-CoA:carbon-dioxide ligase (ADP-forming), EC 6.4.1.2
   Acetyl-CoA + Carboxybiotin-carboxyl-carrier protein -> Malonyl-CoA + Holo-[carboxylase]  (cytosol_0)
   Genes: fig|287.6642.peg.1985 and fig|287.6642.peg.1442

420. Malonyl-CoA:3,4-dichloroaniline N-malonyltransferase, EC 2.3.1.114
   Malonyl-CoA + 3,4-Dichloroaniline <-> CoA + N-(3,4-Dichlorophenyl)-malonamate  (cytosol_0)
   Genes: fig|287.6642.peg.5737

421. b-ketoacyl synthetase (n-C18:1)
   15 NADPH + 8 Malonyl-CoA + Acetyl-CoA + 22 H+ -> 7 H2O + 8 CO2 + 9 CoA + octadecenoate + 15 NADP  (cytosol_0)
   Genes: unknown gene

422. glycogen synthase (ADPGlc), EC 2.4.1.21
   ADPglucose + glycogen(n-1) <-> ADP + Glycogen  (cytosol_0)
   Genes: fig|287.6642.peg.3436

423. 1 4 alpha glucan branching enzyme
   Phosphate + Glycogen <-> Glucose-1-phosphate + glycogen(n-1)  (cytosol_0)
   Genes: fig|287.6642.peg.3459